The Consensus Genome-Scale Metabolic Model of Yeast (kaistsystemsbiology/MEResource): Anaplerotic Reactions
Organism: Saccharomyces cerevisiae S288C
8 reactions and 8 genes.
The model file names no subsystems; reactions are grouped by the subsystem or pathway that their identifiers have in BiGG, VMH, KEGG or MetaCyc, so a group may be only a fragment of its pathway.

- H2O + oxaloacetate + propionyl-CoA → 2-methylcitrate + CoA + H+ in the mitochondrion. 2-methylcitrate synthase (EC 2.3.3.1), encoded by CIT3 [YPR001W]. PMID 16332871. KEGG R00931; MetaNetX MNXR101417.
- 2-methylcitrate ⇌ (2S,3R)-3-hydroxybutane-1,2,3-tricarboxylic acid in the mitochondrion. aconitase (EC 4.2.1.79), encoded by PDH1 [YPR002W]. PMID 16332871. MetaNetX MNXR95385.
- (2S,3R)-3-hydroxybutane-1,2,3-tricarboxylic acid → pyruvate + succinate in the mitochondrion. methylisocitrate lyase (EC 4.1.3.30), encoded by ICL2 [YPR006C]. PMID 16332871. KEGG R00409; MetaNetX MNXR101415.
- diphosphate + H2O → H+ + 2 phosphate in the cytoplasm. inorganic diphosphatase (EC 3.6.1.1), encoded by IPP1 [YBR011C]. PMID 8224193. KEGG R00004; MetaNetX MNXR100808.
- isocitrate → glyoxylate + succinate in the cytoplasm. isocitrate lyase (EC 4.1.3.1, 4.1.3.30), encoded by ICL1 [YER065C]. KEGG R00479; MetaNetX MNXR100789.
- acetyl-CoA + glyoxylate + H2O → (S)-malate + CoA + H+ in the cytoplasm. malate synthase (EC 2.3.3.9), encoded by DAL7 [YIR031C] or MLS1 [YNL117W]. KEGG R00472; MetaNetX MNXR101347.
- acetyl-CoA + glyoxylate + H2O → (S)-malate + CoA + H+ in the peroxisome. malate synthase (EC 2.3.3.9), encoded by MLS1 [YNL117W]. PMID 11846793. KEGG R00472; MetaNetX MNXR101347.
- ATP + oxaloacetate → ADP + CO2 + phosphoenolpyruvate in the cytoplasm. phosphoenolpyruvate carboxykinase (EC 4.1.1.49), encoded by PCK1 [YKR097W]. KEGG R00341; MetaNetX MNXR103099.